gapfilled_cpd00149_c0 (C-CoMP-STC/GEM-mit1002): Glycerophospholipid metabolism
Organism: an organism or community that the file does not name
5 reactions and 3 genes.
The model file names no subsystems; reactions are grouped by the subsystem or pathway that their identifiers have in BiGG, VMH, KEGG or MetaCyc, so a group may be only a fragment of its pathway.

1. sn-Glycero-3-phosphocholine glycerophosphohydrolase (rxn00758_c0), EC 3.1.4.2, 3.1.4.46
   H2O + Glycerophosphocholine → H+ + Glycerol-3-phosphate + Choline  (cytosol)
   Genes: 478

2. sn-Glycerol-3-phosphate:NADP+ 2-oxidoreductase (rxn00612_c0), EC 1.1.1.94
   NADP + Glycerol-3-phosphate ⇌ NADPH + H+ + Glycerone-phosphate  (cytosol)
   Genes: 471

3. sn-Glycerol-3-phosphate:NAD+ 2-oxidoreductase (rxn00611_c0), EC 1.1.1.8, 1.1.1.94
   NAD + Glycerol-3-phosphate ⇌ NADH + H+ + Glycerone-phosphate  (cytosol)
   Genes: 471

4. sn-Glycerol-3-phosphate:(acceptor) 2-oxidoreductase (rxn00616_c0), EC 1.1.5.3, 1.1.99.5
   FAD + H+ + Glycerol-3-phosphate ⇌ Glycerone-phosphate + FADH2  (cytosol)
   Genes: 193

5. sn-Glycero-3-phosphoethanolamine glycerophosphohydrolase (rxn01073_c0), EC 3.1.4.2, 3.1.4.46
   H2O + Glycerophosphoethanolamine → H+ + Glycerol-3-phosphate + Aminoethanol  (cytosol)
   Genes: 478